AGORA2 Helicobacter pylori GAMchJs114i: Aminosugar metabolism
Organism: Helicobacter pylori GAMchJs114i
9 reactions and 11 genes.
Reactions are grouped by the subsystem they have in other AGORA2 strains.

1. Phosphoacetylglucosamine Mutase (ACGAMPM), EC 5.4.2.3
   N-acetyl-D-glucosamine 6-phosphate(2-) ⇌ N-Acetyl-D-glucosamine 1-phosphate  (cytoplasm)
   Genes: WP_001974124.1 or HMPREF1432_RS09420

2. UDP-N-Acetylglucosamine Diphosphorylase (UAGDP), EC 2.7.7.23
   N-Acetyl-D-glucosamine 1-phosphate + H+ + UTP → Diphosphate + UDP-N-acetyl-alpha-D-glucosamine(2-)  (cytoplasm)
   Genes: 1159060.3.121_5_4.peg

3. UDP-N-Acetylglucosamine 4-Epimerase (UAG4E), EC 5.1.3.7
   UDP-N-acetyl-alpha-D-glucosamine(2-) ⇌ UDP-N-acetyl-D-galactosamine(2-)  (cytoplasm)
   Genes: HMPREF1432_RS04950

4. UDP-N-acetylglucosamine acyltransferase (UAGAAT), EC 2.3.1.129
   (R)-3-Hydroxytetradecanoyl-[acyl-carrier protein] + UDP-N-acetyl-alpha-D-glucosamine(2-) ⇌ acyl carrier protein + UDP-3-O-(3-hydroxytetradecanoyl)-N-acetylglucosamine  (cytoplasm)
   Genes: HMPREF1432_RS03055 or WP_001972574.1

5. UDP-N-acetylglucosamine 1-carboxyvinyltransferase (EC 2.5.1.7) (UAGCVT_r)
   Phosphoenolpyruvate + UDP-N-acetyl-alpha-D-glucosamine(2-) ⇌ phosphate + UDP-N-acetyl-3-O-(1-carboxyvinyl)-D-glucosamine  (cytoplasm)
   Genes: HMPREF1432_RS05545 or WP_001973057.1

6. CMP Sialic Acid Synthase (CMPSAS), EC 2.7.7.43
   N-acetylneuraminate + CTP → CMP-N-acetyl-beta-neuraminate(2-) + Diphosphate  (cytoplasm)
   Genes: HMPREF1432_RS06950

7. UDPglucosamine 4-epimerase (G4E)
   UDP-glucosamine ⇌ UDP-galactosamine  (cytoplasm)
   Genes: HMPREF1432_RS04950

8. Glucosamine-6-Phosphate Deaminase (G6PDA), EC 3.5.99.6
   D-Glucosamine 6-phosphate + H2O → D-Fructose 6-phosphate + Ammonium  (cytoplasm)
   Genes: WP_001955862.1

9. Glutamine-Fructose-6-Phosphate Transaminase (GF6PTA), EC 2.6.1.16
   D-Fructose 6-phosphate + L-glutamine → D-Glucosamine 6-phosphate + L-glutamate  (cytoplasm)
   Genes: 1159060.3.1205.peg

Genes: WP_001974124.1, HMPREF1432_RS09420, HMPREF1432_RS06950, HMPREF1432_RS04950, WP_001955862.1, 1159060.3.1205.peg, HMPREF1432_RS03055, WP_001972574.1, HMPREF1432_RS05545, WP_001973057.1, 1159060.3.121_5_4.peg